Cardiolipin Biosynthesis CL(i-13:0/i-14:0/18:2(9Z,11Z)/i-14:0) (SMP0057538, PW058459)

Organism: Homo sapiens
Category: Disease

Steps
1. NADH + Dihydroxyacetone phosphate + Hydrogen Ion => NAD + Glycerol 3-phosphate; enzyme: Glycerol-3-phosphate dehydrogenase [NAD(+)], cytoplasmic (GPD1)
2. Isotridecanoyl-CoA + Glycerol 3-phosphate => Coenzyme A + LPA(i-13:0/0:0); enzyme: Glycerol-3-phosphate acyltransferase 1, mitochondrial (GPAM)
3. LPA(i-13:0/0:0) + Isotetradecanoyl-CoA => Coenzyme A + PA(i-13:0/i-14:0); enzyme: 1-acyl-sn-glycerol-3-phosphate acyltransferase epsilon (AGPAT5)
4. Cytidine triphosphate + PA(i-13:0/i-14:0) => CDP-DG(i-13:0/i-14:0) + Pyrophosphate; enzyme: Phosphatidate cytidylyltransferase 2 (CDS2); EC 2.7.7.41
5. CDP-DG(i-13:0/i-14:0) + Glycerol 3-phosphate => Cytidine monophosphate + PGP(i-13:0/i-14:0); enzyme: CDP-diacylglycerol--glycerol-3-phosphate 3-phosphatidyltransferase, mitochondrial (PGS1); EC 2.7.8.5
6. Water + PGP(i-13:0/i-14:0) => Phosphate + PG(i-13:0/i-14:0); enzyme: Phosphatidylglycerophosphatase and protein-tyrosine phosphatase 1 (PTPMT1)
7. CDP-DG(18:2(9Z,11Z)/i-14:0) + PG(i-13:0/i-14:0) => Cytidine monophosphate + CL(i-13:0/i-14:0/18:2(9Z,11Z)/i-14:0); enzyme: Cardiolipin synthase (CRLS1)

Linked pathways
Glycolysis via Dihydroxyacetone phosphate

Proteins
Phosphatidate cytidylyltransferase 2 (CDS2, O95674); Cardiolipin synthase (CRLS1, Q9UJA2); CDP-diacylglycerol--glycerol-3-phosphate 3-phosphatidyltransferase, mitochondrial (PGS1, Q32NB8); Glycerol-3-phosphate acyltransferase 1, mitochondrial (GPAM, Q9HCL2); Glycerol-3-phosphate dehydrogenase [NAD(+)], cytoplasmic (GPD1, P21695); Phosphatidylglycerophosphatase and protein-tyrosine phosphatase 1 (PTPMT1, Q8WUK0); 1-acyl-sn-glycerol-3-phosphate acyltransferase epsilon (AGPAT5, Q9NUQ2)

Metabolites
CDP-DG(18:2(9Z,11Z)/i-14:0); CDP-DG(i-13:0/i-14:0); CL(i-13:0/i-14:0/18:2(9Z,11Z)/i-14:0); Coenzyme A; Cytidine monophosphate; Cytidine triphosphate; Dihydroxyacetone phosphate; Glycerol 3-phosphate; Hydrogen Ion; Isotetradecanoyl-CoA; Isotridecanoyl-CoA; LPA(i-13:0/0:0); NAD; NADH; PA(i-13:0/i-14:0); PG(i-13:0/i-14:0); PGP(i-13:0/i-14:0); Phosphate; Pyrophosphate; Water

Description
Cardiolipin (CL) is an important component of the inner mitochondrial membrane where it constitutes about 20% of the total lipid composition. It is essential for the optimal function of numerous enzymes that are involved in mitochondrial energy metabolism. (Wikipedia) Cardiolipin biosynthesis occurs mainly in the mitochondria, but there also exists an alternative synthesis route for CDP-diacylglycerol that takes place in the endoplasmic reticulum. This second route may supplement this pathway. All membrane-localized enzymes are coloured dark green in the image. First, dihydroxyacetone phosphate (or glycerone phosphate) from glycolysis is used by the cytosolic enzyme glycerol-3-phosphate dehydrogenase [NAD(+)] to synthesize sn-glycerol 3-phosphate. Second, the mitochondrial outer membrane enzyme glycerol-3-phosphate acyltransferase esterifies an acyl-group to the sn-1 position of sn-glycerol 3-phosphate to form 1-acyl-sn-glycerol 3-phosphate (lysophosphatidic acid or LPA). Third, the enzyme 1-acyl-sn-glycerol-3-phosphate acyltransferase converts LPA into phosphatidic acid (PA or 1,2-diacyl-sn-glycerol 3-phosphate) by esterifying an acyl-group to the sn-2 position of the glycerol backbone. PA is then transferred to the inner mitochondrial membrane to continue cardiolipin synthesis. Fourth, magnesium-dependent phosphatidate cytidylyltransferase catalyzes the conversion of PA into CDP-diacylglycerol. Fifth, CDP-diacylglycerol--glycerol-3-phosphate 3-phosphatidyltransferase synthesizes phosphatidylglycerophosphate (PGP). Sixth, phosphatidylglycerophosphatase and protein-tyrosine phosphatase dephosphorylates PGP to form phosphatidylglycerol (PG). Last, cardiolipin synthase catalyzes the synthesis of cardiolipin by transferring a phosphatidyl group from a second CDP-diacylglycerol to PG. It requires a divalent metal cation cofactor. Newly synthesized cardiolipins undergo remodeling, a process carried out by the enzyme tafazzin. A mutated tafazzin gene disrupts this post-synthetic remodeling and causes Barth syndrome (BTHS), an X-linked human disease (PMID: 16973164). BTHS patients seem to lack acyl specificity and consequently, many potential cardiolipin species can exist (PMID: 16226238).

References
PMID 16678169, PMID 21173190, PMID 22409430, PMID 18238778, PMID 16460752, PMID 24549054, PMID 7772607, PMID 14702039, PMID 17974005